Pathway: Glycerolipid metabolism - Yersinia ruckeri Big Creek 74 (serotype O2)
KEGG pathway yrb00561
Organism: Yersinia ruckeri Big Creek 74 (serotype O2) (Prokaryotes > Bacteria > Enterobacteria > Yersinia)
Genes are placed on KEGG's reference pathway by orthology. The organism may not use every step.
Class: Metabolism > Lipid metabolism

Reactions
* sn-Glycerol 3-phosphate => 1-Acyl-sn-glycerol 3-phosphate. sn-Glycerol 3-phosphate + Acyl-CoA <=> 1-Acyl-sn-glycerol 3-phosphate + CoA (R00851, EC 2.3.1.15). Catalysed by glycerol-3-phosphate O-acyltransferase: UGYR_08445.
* 1-Acyl-sn-glycerol 3-phosphate => Phosphatidate. Phosphatidate + CoA <=> 1-Acyl-sn-glycerol 3-phosphate + Acyl-CoA (R02241, EC 2.3.1.51). Catalysed by 1-acyl-sn-glycerol-3-phosphate acyltransferase: UGYR_07605.
* Glycerol => sn-Glycerol 3-phosphate. ATP + Glycerol <=> ADP + sn-Glycerol 3-phosphate (R00847, EC 2.7.1.30). Catalysed by glycerol kinase: glpK (UGYR_09735).
* Acyl phosphate + sn-Glycerol 3-phosphate => 1-Acyl-sn-glycerol 3-phosphate. Acyl phosphate + sn-Glycerol 3-phosphate <=> 1-Acyl-sn-glycerol 3-phosphate + Orthophosphate (R12241, EC 2.3.1.275). Catalysed by acyl phosphate:glycerol-3-phosphate acyltransferase: UGYR_07715.
* 1,2-Diacyl-sn-glycerol => Phosphatidate. ATP + 1,2-Diacyl-sn-glycerol <=> ADP + Phosphatidate (R02240, EC 2.7.1.107). Catalysed by diacylglycerol kinase (ATP): UGYR_08440.
* Glycerol <=> Glycerone. Glycerol + NAD+ <=> Glycerone + NADH + H+ (R01034, EC 1.1.1.6). Catalysed by glycerol dehydrogenase: gldA (UGYR_12660).
* Glycerone => Glycerone phosphate. Phosphoenolpyruvate + Glycerone <=> Pyruvate + Glycerone phosphate (R01012, EC 2.7.1.121). Catalysed by phosphoenolpyruvate---glycerone phosphotransferase subunit DhaK: UGYR_12665; phosphoenolpyruvate---glycerone phosphotransferase subunit DhaL: UGYR_12670; phosphoenolpyruvate---glycerone phosphotransferase subunit DhaM: UGYR_12675.
* D-Glycerate => 2-Phospho-D-glycerate. D-Glycerate + ATP <=> 2-Phospho-D-glycerate + ADP (R08572, EC 2.7.1.165). Catalysed by glycerate 2-kinase: UGYR_09100.
* Acyl-[acyl-carrier protein] => Acyl phosphate. Acyl-[acyl-carrier protein] + Orthophosphate <=> Acyl phosphate + Acyl-carrier protein (R12240, EC 2.3.1.274). Catalysed by phosphate acyltransferase: UGYR_00260.
